A KEGG organism pathway
Organism: Bacillus cereus G9842 (Prokaryotes > Bacteria > Bacilli > Bacillus)
Projected from a reference pathway through KEGG orthologs, so not all of it need apply to this organism.

## Reactions
* di-trans,poly-cis-Undecaprenyl diphosphate => di-trans,poly-cis-Undecaprenyl phosphate. di-trans,poly-cis-Undecaprenyl diphosphate + H2O <=> di-trans,poly-cis-Undecaprenyl phosphate + Orthophosphate (R05627, EC 3.6.1.27). Catalysed by undecaprenyl-diphosphatase: BCG9842_B2586, bacA1 (BCG9842_B5002), bacA2 (BCG9842_B3908), BCG9842_B4622; undecaprenyl-diphosphatase: BCG9842_B0369, BCG9842_B2635.
* UDP-N-acetyl-D-glucosamine + di-trans,poly-cis-Undecaprenyl phosphate => beta-GlcNAc-P-undecaprenol. UDP-N-acetyl-D-glucosamine + di-trans,poly-cis-Undecaprenyl phosphate <=> UDP + beta-GlcNAc-P-undecaprenol (R12808). Catalysed by lipoteichoic acid polyisoprenyl-phosphate beta-N-acetylglucosaminyltransferase: BCG9842_B5394.
* beta-GlcNAc-P-undecaprenol + Polyglycerolphosphate lipoteichoic acid => (DAG)1 (Glc)2 (GlcNAc)1 (Gro)2 (*)1 (P)2. n beta-GlcNAc-P-undecaprenol + Polyglycerolphosphate lipoteichoic acid <=> n di-trans,poly-cis-Undecaprenyl phosphate + G13185 (R12811). Catalysed by lipoteichoic acid glycosylation protein: BCG9842_B5395.
* D-Alanine + (DAG)1 (Glc)2 (GlcNAc)1 (Gro)2 (*)1 (P)2 => (Ala)1 (DAG)1 (Glc)2 (GlcNAc)1 (Gro)2 (*)1 (P)2. ATP + D-Alanine + G13185 <=> AMP + Diphosphate + G13186 (R12812, EC 6.1.1.13). Catalysed by D-alanine--poly(phosphoribitol) ligase subunit 1: dltA (BCG9842_B3920); membrane protein involved in D-alanine export: dltB (BCG9842_B3921); D-alanine transfer protein: dltD (BCG9842_B3923), dltD2 (BCG9842_B2434); D-alanine--poly(phosphoribitol) ligase subunit 2: dltC (BCG9842_B3922).
* D-Alanine + (DAG)1 (Gal)2 (Glc)1 (Gro)2 (*)1 (P)2 => (Ala)1 (DAG)1 (Gal)2 (Glc)1 (Gro)2 (*)1 (P)2. ATP + D-Alanine + G13192 <=> AMP + Diphosphate + G13193 (R12904, EC 6.1.1.13). Catalysed by D-alanine--poly(phosphoribitol) ligase subunit 1: dltA; membrane protein involved in D-alanine export: dltB; D-alanine transfer protein: dltD, dltD2; D-alanine--poly(phosphoribitol) ligase subunit 2: dltC.
* UDP-N-acetyl-D-glucosamine + di-trans,poly-cis-Undecaprenyl phosphate => N-Acetyl-alpha-D-glucosaminyl-diphospho-ditrans,octacis-undecaprenol. UDP-N-acetyl-D-glucosamine + di-trans,poly-cis-Undecaprenyl phosphate <=> N-Acetyl-alpha-D-glucosaminyl-diphospho-ditrans,octacis-undecaprenol + UMP (R12859, EC 2.7.8.33). Catalysed by UDP-GlcNAc:undecaprenyl-phosphate/decaprenyl-phosphate GlcNAc-1-phosphate transferase: BCG9842_B5637.
* N-Acetyl-alpha-D-glucosaminyl-diphospho-ditrans,octacis-undecaprenol + UDP-N-acetyl-D-mannosamine => N-Acetyl-beta-D-mannosaminyl-(1->4)-N-acetyl-alpha-D-glucosaminyl-diphospho-ditrans,octacis-undecaprenol. UDP-N-acetyl-D-mannosamine + N-Acetyl-alpha-D-glucosaminyl-diphospho-ditrans,octacis-undecaprenol <=> N-Acetyl-beta-D-mannosaminyl-(1->4)-N-acetyl-alpha-D-glucosaminyl-diphospho-ditrans,octacis-undecaprenol + UDP (R06129, EC 2.4.1.187). Catalysed by N-acetylglucosaminyldiphosphoundecaprenol N-acetyl-beta-D-mannosaminyltransferase: BCG9842_B2361, BCG9842_B5407.
* D-Alanine + alpha-Glycosylated WTA => (Ala)1 (Glc)1 (GlcNAc)1 (Gro)2 (ManNAc)1 (*)1 (P)2 (PP-Und)1. ATP + D-Alanine + alpha-Glycosylated WTA <=> AMP + Diphosphate + G13180 (R12863, EC 6.1.1.13). Catalysed by D-alanine--poly(phosphoribitol) ligase subunit 1: dltA; membrane protein involved in D-alanine export: dltB; D-alanine transfer protein: dltD, dltD2; D-alanine--poly(phosphoribitol) ligase subunit 2: dltC.
* D-Alanine + beta-Glycosylated WTA => (Ala)1 (Glc)1 (GlcNAc)1 (Gro)1 (ManNAc)1 (Rib-ol)2 (*)1 (P)3 (PP-Und)1. ATP + D-Alanine + beta-Glycosylated WTA <=> AMP + Diphosphate + G13171 (R12867, EC 6.1.1.13). Catalysed by D-alanine--poly(phosphoribitol) ligase subunit 1: dltA; membrane protein involved in D-alanine export: dltB; D-alanine transfer protein: dltD, dltD2; D-alanine--poly(phosphoribitol) ligase subunit 2: dltC.
* D-Alanine + alpha-O-GlcNAcylated WTA => (Ala)1 (GlcNAc)2 (Gro)2 (ManNAc)1 (Rib-ol)1 (*)1 (P)3 (PP-Und)1. ATP + D-Alanine + alpha-O-GlcNAcylated WTA <=> AMP + Diphosphate + G13175 (R12871, EC 6.1.1.13). Catalysed by D-alanine--poly(phosphoribitol) ligase subunit 1: dltA; membrane protein involved in D-alanine export: dltB; D-alanine transfer protein: dltD, dltD2; D-alanine--poly(phosphoribitol) ligase subunit 2: dltC.
* D-Alanine + beta-O-GlcNAcylated WTA => (Ala)1 (GlcNAc)2 (Gro)2 (ManNAc)1 (Rib-ol)1 (*)1 (P)3 (PP-Und)1. ATP + D-Alanine + beta-O-GlcNAcylated WTA <=> AMP + Diphosphate + G13177 (R12873, EC 6.1.1.13). Catalysed by D-alanine--poly(phosphoribitol) ligase subunit 1: dltA; membrane protein involved in D-alanine export: dltB; D-alanine transfer protein: dltD, dltD2; D-alanine--poly(phosphoribitol) ligase subunit 2: dltC.
* D-Alanine + (GlcNAc)2 (Gro)2 (ManNAc)1 (Rib-ol)1 (*)1 (P)3 (PP-Und)1 => (Ala)1 (GlcNAc)2 (Gro)2 (ManNAc)1 (Rib-ol)1 (*)1 (P)3 (PP-Und)1. ATP + D-Alanine + G13178 <=> AMP + Diphosphate + G13179 (R12875, EC 6.1.1.13). Catalysed by D-alanine--poly(phosphoribitol) ligase subunit 1: dltA; membrane protein involved in D-alanine export: dltB; D-alanine transfer protein: dltD, dltD2; D-alanine--poly(phosphoribitol) ligase subunit 2: dltC.
* UDP-D-glucose + 1,2-Diacyl-sn-glycerol => beta-Glc-DAG. UDP-D-glucose + 1,2-Diacyl-sn-glycerol <=> UDP + beta-Glc-DAG (R12898, EC 2.4.1.315). Catalysed by processive 1,2-diacylglycerol beta-glucosyltransferase: BCG9842_B4809.
* UDP-D-glucose + beta-Glc-DAG => Glc2-DAG. UDP-D-glucose + beta-Glc-DAG <=> UDP + Glc2-DAG (R12899, EC 2.4.1.315). Catalysed by processive 1,2-diacylglycerol beta-glucosyltransferase: BCG9842_B4809.
* Phosphatidylglycerol + Glc2-DAG => GroP-Glc2DAG. Phosphatidylglycerol + Glc2-DAG <=> 1,2-Diacyl-sn-glycerol + GroP-Glc2DAG (R12900, EC 2.7.8.20). Catalysed by lipoteichoic acid synthase: BCG9842_B3874, BCG9842_B2289, BCG9842_B5606, BCG9842_B1434.
* Phosphatidylglycerol + GroP-Glc2DAG => Polyglycerolphosphate lipoteichoic acid. n Phosphatidylglycerol + GroP-Glc2DAG <=> n 1,2-Diacyl-sn-glycerol + Polyglycerolphosphate lipoteichoic acid (R12901). Catalysed by lipoteichoic acid synthase: BCG9842_B3874, BCG9842_B2289, BCG9842_B5606, BCG9842_B1434.
* Phosphatidylglycerol + GroP-Gal-Glc-DAG => Polyglycerolphosphate lipoteichoic acid. n Phosphatidylglycerol + GroP-Gal-Glc-DAG <=> n 1,2-Diacyl-sn-glycerol + Polyglycerolphosphate lipoteichoic acid (R12813). Catalysed by lipoteichoic acid synthase: BCG9842_B3874, BCG9842_B2289, BCG9842_B5606, BCG9842_B1434.

## Other genes on the map
* BCG9842_B4498: transcription antiterminator, LytR family [K01005; EC 2.7.8.-]
* BCG9842_B1619: transcription antiterminator, LytR family [K01005; EC 2.7.8.-]
* BCG9842_B3352: transcription antiterminator, LytR family [K01005; EC 2.7.8.-]
* BCG9842_B4695: transcription antiterminator, LytR family [K01005; EC 2.7.8.-]
* BCG9842_B5640: transcription antiterminator, LytR family [K01005; EC 2.7.8.-]
* BCG9842_B5566: membrane-bound protein LytR [K01005; EC 2.7.8.-]

The pathway described above: Teichoic acid biosynthesis - Bacillus cereus G9842
KEGG pathway bcg00552
Class: Metabolism > Glycan biosynthesis and metabolism

Teichoic acids (TAs) are a class of cell surface glycopolymers found in the cell wall of Gram-positive bacteria. They are anionic polymers consisting of glycerol phosphate (GroP) or ribitol phosphate (RboP) repeat units linked by phosphodiester bonds. There are two types of teichoic acids: wall teichoic acid (WTA), which is attached to peptidoglycan by a disaccharide linkage unit, and lipoteichoic acid (LTA), which is attached to the plasma membrane by the Glc-DAG anchor. The repat units of both WTA and LTA may further be modified by glycosyl residues and/or D-alanine esters, generating structural variations.
